One subsystem of KBase model GCF_000213255.1, a genome-scale metabolic model of Mahella australiensis 50-1 BON: 14 reactions and 14 genes.
The model file names no subsystems; reactions are grouped by the subsystem or pathway that their identifiers have in BiGG, VMH, KEGG or MetaCyc, so a group may be only a fragment of its pathway.

reaction | equation | compartment | EC | gene rule | PMID
ATP:L-aspartate 4-phosphotransferase | ATP + L-Aspartate <-> ADP + 4-Phospho-L-aspartate | cytosol | 2.7.2.4 | MAHAU_RS03490 | -
L-Aspartate-4-semialdehyde:NADP+ oxidoreductase (phosphorylating) | NADPH + H+ + 4-Phospho-L-aspartate -> NADP + Phosphate + L-Aspartate4-semialdehyde | cytosol | 1.2.1.11 | MAHAU_RS03630 | -
L-Homoserine:NAD+ oxidoreductase | NAD + L-Homoserine <-> NADH + H+ + L-Aspartate4-semialdehyde | cytosol | 1.1.1.3 | MAHAU_RS03475 | -
L-Homoserine:NADP+ oxidoreductase | NADP + L-Homoserine <-> NADPH + H+ + L-Aspartate4-semialdehyde | cytosol | 1.1.1.3 | MAHAU_RS03475 | -
ATP:(R)-glycerate 3-phosphotransferase | ATP + Glycerate <-> ADP + H+ + 3-Phosphoglycerate | cytosol | 2.7.1.31 | MAHAU_RS01980 | -
3-Phospho-D-glycerate:NAD+ 2-oxidoreductase | NAD + 3-Phosphoglycerate <-> NADH + H+ + 3-Phosphonooxypyruvate | cytosol | 1.1.1.95 | MAHAU_RS06530 and MAHAU_RS09945 and MAHAU_RS03270 | -
D-Glycerate:NADP+ 2-oxidoreductase | NADP + Glycerate <-> NADPH + H+ + Hydroxypyruvate | cytosol | 1.1.1.79, 1.1.1.81 | MAHAU_RS06860 | -
D-Glycerate:NAD+ 2-oxidoreductase | NAD + Glycerate <-> NADH + H+ + Hydroxypyruvate | cytosol | 1.1.1.26, 1.1.1.29, 1.1.1.81 | MAHAU_RS06860 | -
ATP:L-homoserine O-phosphotransferase | ATP + L-Homoserine <-> ADP + H+ + O-Phospho-L-homoserine | cytosol | 2.7.1.39 | MAHAU_RS03485 | -
O-phospho-L-homoserine phosphate-lyase (adding water;L-threonine-forming) | H2O + O-Phospho-L-homoserine -> Phosphate + L-Threonine | cytosol | 4.2.3.1, 4.2.99.2 | MAHAU_RS03480 | -
L-threonine acetaldehyde-lyase (glycine-forming) | L-Threonine <-> Glycine + Acetaldehyde | cytosol | 4.1.2.5 | MAHAU_RS01720 | -
5,10-Methylenetetrahydrofolate:glycine hydroxymethyltransferase | H2O + Glycine + 5-10-Methylenetetrahydrofolate <-> L-Serine + Tetrahydrofolate | cytosol | 2.1.2.1 | MAHAU_RS04680 | -
L-serine hydro-lyase [adding 1-C-(indol-3-yl)glycerol 3-phosphate; L-tryptophan and glyceraldehyde-3-phosphate-forming] | L-Serine + Indoleglycerol phosphate -> H2O + L-Tryptophan + Glyceraldehyde3-phosphate | cytosol | 4.2.1.20 | MAHAU_RS02640 and MAHAU_RS02635 | -
L-threonine ammonia-lyase (2-oxobutanoate-forming) | L-Threonine -> NH3 + 2-Oxobutyrate | cytosol | 4.3.1.19 | - | -

Genes: MAHAU_RS03490, MAHAU_RS01980, MAHAU_RS04680, MAHAU_RS03475, MAHAU_RS03630, MAHAU_RS06860, MAHAU_RS03485, MAHAU_RS03480, MAHAU_RS06530, MAHAU_RS09945, MAHAU_RS03270, MAHAU_RS01720, MAHAU_RS02640, MAHAU_RS02635

Subsystem: Glycine, serine and threonine metabolism